One subsystem of ecModel_batch (SysBioChalmers/EnzymeConstrained_humanModels), a genome-scale metabolic model of Homo sapiens: 20 reactions and 6 genes.

1. HMR_3027
   L-carnitine [cytosol] + malonyl-carnitin [peroxisome] → L-carnitine [peroxisome] + malonyl-carnitin [cytosol]

2. (reversible)
   L-carnitine [peroxisome] + malonyl-carnitin [cytosol] → L-carnitine [cytosol] + malonyl-carnitin [peroxisome]

3. HMR_3033
   L-carnitine [cytosol] + L-octanoylcarnitine [peroxisome] → L-carnitine [peroxisome] + L-octanoylcarnitine [cytosol]
   Genes: SLC25A20 or SLC25A29

4. (reversible)
   L-carnitine [peroxisome] + L-octanoylcarnitine [cytosol] → L-carnitine [cytosol] + L-octanoylcarnitine [peroxisome]
   Genes: SLC25A20 or SLC25A29

5. HMR_3035
   L-carnitine [cytosol] + O-propanoylcarnitine [peroxisome] → L-carnitine [peroxisome] + O-propanoylcarnitine [cytosol]
   Genes: SLC25A20 or SLC25A29

6. (reversible)
   L-carnitine [peroxisome] + O-propanoylcarnitine [cytosol] → L-carnitine [cytosol] + O-propanoylcarnitine [peroxisome]
   Genes: SLC25A20 or SLC25A29

7. (No1)
   L-carnitine [cytosol] + O-acetylcarnitine [peroxisome] + 7.215e-06 prot_P43155 [extracellular] → L-carnitine [peroxisome] + O-acetylcarnitine [cytosol]
   Genes: CRAT

8. (reversible) (arm)
   L-carnitine + malonyl-CoA → pmet_HMR_3028_REV  (peroxisome)
   Genes: CPT1A or CPT1B

9. (reversible) (No1)
   0.0057438 prot_P50416 [extracellular] + pmet_HMR_3028_REV [peroxisome] → CoA [peroxisome] + malonyl-carnitin [peroxisome]
   Genes: CPT1A

10. (arm)
   CoA + malonyl-carnitin → pmet_HMR_3028  (peroxisome)
   Genes: CPT1A or CPT1B

11. (No1)
   0.0057438 prot_P50416 [extracellular] + pmet_HMR_3028 [peroxisome] → L-carnitine [peroxisome] + malonyl-CoA [peroxisome]
   Genes: CPT1A

12. (reversible) (No1)
   L-carnitine [peroxisome] + O-acetylcarnitine [cytosol] + 7.215e-06 prot_P43155 [extracellular] → L-carnitine [cytosol] + O-acetylcarnitine [peroxisome]
   Genes: CRAT

13. (No1)
   CoA [peroxisome] + O-acetylcarnitine [peroxisome] + 7.215e-06 prot_P43155 [extracellular] → acetyl-CoA [peroxisome] + L-carnitine [peroxisome]
   Genes: CRAT

14. (reversible) (No1)
   acetyl-CoA [peroxisome] + L-carnitine [peroxisome] + 7.215e-06 prot_P43155 [extracellular] → CoA [peroxisome] + O-acetylcarnitine [peroxisome]
   Genes: CRAT

15. (reversible) (No1)
   L-carnitine [peroxisome] + octanoyl-CoA [peroxisome] + 0.00075689 prot_Q9UKG9 [extracellular] → CoA [peroxisome] + L-octanoylcarnitine [peroxisome]
   Genes: CROT

16. (No1)
   CoA [peroxisome] + L-octanoylcarnitine [peroxisome] + 0.00075689 prot_Q9UKG9 [extracellular] → L-carnitine [peroxisome] + octanoyl-CoA [peroxisome]
   Genes: CROT

17. (reversible) (No1)
   L-carnitine [peroxisome] + propanoyl-CoA [peroxisome] + 7.215e-06 prot_P43155 [extracellular] → CoA [peroxisome] + O-propanoylcarnitine [peroxisome]
   Genes: CRAT

18. (No1)
   CoA [peroxisome] + O-propanoylcarnitine [peroxisome] + 7.215e-06 prot_P43155 [extracellular] → L-carnitine [peroxisome] + propanoyl-CoA [peroxisome]
   Genes: CRAT

19. (No2)
   0.0057438 prot_Q92523 [extracellular] + pmet_HMR_3028 [peroxisome] → L-carnitine [peroxisome] + malonyl-CoA [peroxisome]
   Genes: CPT1B

20. (reversible) (No2)
   0.0057438 prot_Q92523 [extracellular] + pmet_HMR_3028_REV [peroxisome] → CoA [peroxisome] + malonyl-carnitin [peroxisome]
   Genes: CPT1B

Genes: SLC25A20, SLC25A29, CPT1A, CPT1B, CRAT, CROT

Subsystem: Carnitine shuttle (peroxisomal)